One subsystem of universal_model_io (krotlkpt/D_glgC_FBA), a genome-scale metabolic model of an organism or community that the file does not name: 12 reactions.
The model file names no subsystems; reactions are grouped by the subsystem or pathway that their identifiers have in BiGG, VMH, KEGG or MetaCyc, so a group may be only a fragment of its pathway.

reaction | equation | compartment | EC | gene rule | PMID
Prolyl 4-hydroxylase | 2-Oxoglutarate + O2 + L-Proline → Trans 4 Hydroxy L proline C5H9NO3 + CO2 + Succinate | cytosol | 1.14.11, 1.14.11.2 | - | -
Arginine:plastoquinone oxidoreductase (thylakoid) | L-Arginine [cytosol] + H2O [cytosol] + Plastoquinone [thylakoid membrane] → 2-Oxoarginine [cytosol] + Ammonium [cytosol] + Plastoquinol [thylakoid membrane] | several | - | - | -
Spermidine: oxygen oxidoreductase | H2O + O2 + Spermidine → Beta-Aminopropion aldehyde + Hydrogen peroxide + Putrescine | cytosol | - | - | -
Agmatine deiminase | Agmatine + H2O → N-Carbamoylputrescine + Ammonium | cytosol | - | - | -
N-carbamoylputrescine amidase | N-Carbamoylputrescine + H2O + 2 H+ → CO2 + Ammonium + Putrescine | cytosol | - | - | -
N-carbamoylputrescine amidase | N-Carbamoylputrescine + 2 H2O + H+ → Bicarbonate + Ammonium + Putrescine | cytosol | - | - | -
L-arginine oxidoreductase | L-Arginine + H2O + O2 → 2-Oxoarginine + Hydrogen peroxide + Ammonium | compartment p | - | - | -
Acetylglutamic synthetase | Acetyl-CoA + L-Glutamate → N-Acetyl-L-glutamate + CoA + H+ | chloroplast | - | - | -
Acetylglutamate kinase | N-Acetyl-L-glutamate + ATP C10H12N5O13P3 → N-Acetyl-L-glutamyl 5-phosphate + ADP C10H12N5O10P2 | chloroplast | - | - | -
N-acetyl-gamma-glutamyl-phosphate reductase | N-Acetyl-L-glutamyl 5-phosphate + H+ + NADPH → N-Acetyl-L-glutamate 5-semialdehyde + NADP+ + Phosphate | chloroplast | 1.2.1.38 | - | -
Glutamate N-acetyltransferase | N-Acetyl-L-glutamate + Ornithine → N2-Acetyl-L-ornithine + L-Glutamate | chloroplast | - | - | -
Acetylornithine transaminase | N2-Acetyl-L-ornithine + 2-Oxoglutarate → N-Acetyl-L-glutamate 5-semialdehyde + L-Glutamate | chloroplast | - | - | -

Subsystem: Amino acid metabolism: Proline and Arginine metabolism